AGORA2 Bacillus wiedmannii MM3: Cell wall biosynthesis
Organism: Bacillus wiedmannii MM3
80 reactions and 65 genes.

1. dTDP-4-amino-4,6-dideoxy-D-glucose ammonia-lyase(dTDP-3-oxo-4,6-dideoxy-D-glucose-forming) (ADDGAL)
   dTDP-4-amino-4,6-dideoxy-D-galactose <-> dTDP-3-oxo-4,6-dideoxy-D-glucose + Ammonium  (cytosol)
   Genes: WP_000960335.1 or BCERE0006_RS04135

2. R07384 (CDPEAS)
   CMP + 2 H+ + Plasmenylethanolamine <-> 1-Alkenyl-2-acylglycerol + CDP-ethanolamine(1-)  (cytosol)
   Genes: BCERE0006_RS18390 or WP_000893058.1

3. Plasmenylethanolamine ethanolamine phosphohydrolase (PLASMETHAPH)
   H2O + Plasmenylethanolamine <-> 1-Alkenyl-2-acylglycerol + O-phosphonatoethanaminium(1-)  (cytosol)
   Genes: WP_000731008.1

4. CDP-glycerol polyglycerophosphate glycerophosphotransferase (CDPGLYCGPT)
   N-Acetyl-beta-D-mannosaminyl-1,4-N-acetyl-D- glucosaminyldiphosphoundecaprenol + 45 CDPglycerol <-> 45 CMP + 45 H+ + Prenol-45n teichoic acid  (cytosol)

5. D-alanine-polyphosphoribitol ligase (ALAPGPL)
   45 D-alanine + 45 ATP + Prenol-45n teichoic acid -> 45 AMP + 45 H2O + 45 Diphosphate + Prenol-45n teichoic acid-alanine substituted  (cytosol)
   Genes: BCERE0006_RS05815 and BCERE0006_RS05820 and (BCERE0006_RS05825 or WP_000807310.1) and (BCERE0006_RS05830 or BCERE0006_RS13065)

6. Teichoic acid D-alanine substituted export (TECAAE)
   Peptidoglycan polymer (n-1 subunits) + Prenol-45n teichoic acid-alanine substituted <-> glycerol teichoic acid (n=45), linked, D-ala substituted + Undecaprenyl phosphate  (cytosol)

7. UDP-N-acetylglucosamine:undecaprenylphosphate N-acetylglucosamine -1-phosphate transferase (ACGAMT), EC 2.7.8.33
   UDP-N-acetyl-alpha-D-glucosamine(2-) + Undecaprenyl phosphate -> UMP + Undecaprenyl diphospho N-acetyl-glucosamine  (cytosol)
   Genes: BCERE0006_RS24680

8. Minor teichoic acid synthesis (n=30) (TECA4S)
   H2O + 30 UDP-N-acetyl-D-galactosamine(2-) + 30 UDPglucose <-> minor teichoic acid (acetylgalactosamine glucose phosphate, n=30) + 30 UDP + 30 UMP  (cytosol)

9. teichuronic acid n=45 unlinked GalNAc-GlcA repeated (TEICH45)
   45 UDP-N-acetyl-D-galactosamine(2-) + 45 UDP-D-glucuronate <-> 45 H+ + teichuronic acid (GlcA + GalNac, 45 repeating unit) + 45 UDP + 45 UMP  (cytosol)
   Genes: BCERE0006_RS07440 and BCERE0006_RS07445 and unknown genes

10. phospho-N-acetylmuramoyl-pentapeptide-transferase (gamma-glutamate) (PAPPT2), EC 2.7.8.13
   UDP-N-acetylmuramoyl-L-alanyl-gamma-D-glutamyl-L-lysyl-D-alanyl-D-alanine + Undecaprenyl phosphate -> Undecaprenyl-diphospho-N-acetylmuramoyl-L-alanyl-gamma-D-glutamyl-L-lysyl-D-alanyl-D-alanine + UMP  (cytosol)
   Genes: BCERE0006_RS18390 or WP_000893058.1

11. UDP-N-acetylglucosamine-N-acetylmuramyl-(pentapeptide)pyrophosphoryl-undecaprenol N-acetylglucosamine transferase (UAGPT2), EC 2.4.1.227
   Undecaprenyl-diphospho-N-acetylmuramoyl-L-alanyl-gamma-D-glutamyl-L-lysyl-D-alanyl-D-alanine + UDP-N-acetyl-alpha-D-glucosamine(2-) -> H+ + Undecaprenyl-diphospho-N-acetylmuramoyl-(N-acetylglucosamine)-L-alanyl-gamma-D-glutamyl-L-lysyl-D-alanyl-D-alanine + UDP  (cytosol)
   Genes: WP_001265425.1 or WP_001035080.1 or BCERE0006_RS20045 or BCERE0006_RS18405 or WP_000724757.1 or BCERE0006_RS17500

12. glutamine synthetase (uaaGgla) (GLNSP2), EC 6.3.1.2
   ATP + Ammonium + Undecaprenyl-diphospho-N-acetylmuramoyl-(N-acetylglucosamine)-L-alanyl-gamma-D-glutamyl-L-lysyl-D-alanyl-D-alanine -> ADP + H+ + phosphate + Undecaprenyl-diphospho-N-acetylmuramoyl-(N-acetylglucosamine)-L-alanyl-D-isoglutaminyl-L-lysyl-D-alanyl-D-alanine  (cytosol)
   Genes: BCERE0006_RS16745

13. phospho-N-acetylmuramoyl-pentapeptide-transferase (meso-2,6-diaminopimelate) (PAPPT3), EC 2.7.8.13
   Undecaprenyl phosphate + UDP-N-acetylmuramoyl-L-alanyl-D-glutamyl-meso-2,6-diaminopimeloyl-D-alanyl-D-alanine -> Undecaprenyl-diphospho-N-acetylmuramoyl-L-alanyl-D-glutamyl-meso-2,6-diaminopimeloyl-D-alanyl-D-alanine + UMP  (cytosol)
   Genes: WP_000893058.1 or BCERE0006_RS18390

14. UDP-N-acetylglucosamine-N-acetylmuramyl-(pentapeptide)pyrophosphoryl-undecaprenol N-acetylglucosamine transferase (UAGPT3), EC 2.4.1.227
   UDP-N-acetyl-alpha-D-glucosamine(2-) + Undecaprenyl-diphospho-N-acetylmuramoyl-L-alanyl-D-glutamyl-meso-2,6-diaminopimeloyl-D-alanyl-D-alanine -> H+ + Undecaprenyl-diphospho-N-acetylmuramoyl-(N-acetylglucosamine)-L-ala-D-glu-meso-2,6-diaminopimeloyl-D-ala-D-ala + UDP  (cytosol)
   Genes: BCERE0006_RS17500 or BCERE0006_RS20045 or WP_000724757.1 or BCERE0006_RS18405 or WP_001035080.1 or WP_001265425.1

15. glutamine synthetase (uaagmda) (GLNSP3), EC 6.3.1.2
   ATP + Ammonium + Undecaprenyl-diphospho-N-acetylmuramoyl-(N-acetylglucosamine)-L-ala-D-glu-meso-2,6-diaminopimeloyl-D-ala-D-ala -> ADP + H+ + phosphate + Undecaprenyl-diphospho-N-acetylmuramoyl-(N-acetylglucosamine)-L-alanyl-D-glutaminyl-meso-2,6-diaminopimeloyl-D-alanyl-D-alanine  (cytosol)
   Genes: BCERE0006_RS16745

16. Peptidoglycan subunit synthesis (PEPGLY)
   Peptidoglycan polymer (n-1 subunits) + H+ + Undecaprenyl-diphospho-N-acetylmuramoyl-(N-acetylglucosamine)-L-ala-D-glu-meso-2,6-diaminopimeloyl-D-ala-D-ala -> Peptidoglycan polymer (n subunits) + CO2 + Undecaprenyl diphosphate  (cytosol)
   Genes: BCERE0006_RS25560 or BCERE0006_RS04895 or BCERE0006_RS05410 or BCERE0006_RS07165 or BCERE0006_RS11160

17. undecaprenyl-diphosphatase (UDCPDP), EC 3.6.1.27
   H2O + Undecaprenyl diphosphate -> H+ + phosphate + Undecaprenyl phosphate  (cytosol)
   Genes: WP_000010595.1 or BCERE0006_RS03100 or WP_001110139.1 or BCERE0006_RS12665 or WP_001279953.1 or BCERE0006_RS05755 or WP_000796242.1 or BCERE0006_RS01300

18. Teichoic acid glucose substituted export (TECAGE)
   Peptidoglycan polymer (n-1 subunits) + Prenol-45n teichoic acid-glucose substituted <-> glycerol teichoic acid (n=45), linked, glucose substituted + Undecaprenyl phosphate  (cytosol)

19. Teichoic acid unsubstituted export (TECAUE)
   Peptidoglycan polymer (n-1 subunits) + Prenol-45n teichoic acid <-> glycerol teichoic acid (n=45), linked, unsubstituted + Undecaprenyl phosphate  (cytosol)

20. Polyglycerol-phosphate alpha-glucosyltransferase (PGPGT)
   Prenol-45n teichoic acid + 45 UDPglucose <-> 45 H+ + Prenol-45n teichoic acid-glucose substituted + 45 UDP  (cytosol)
   Genes: BCERE0006_RS26000

21. Ethanolamine ammonia-lyase (ETHAAL), EC 4.3.1.7
   Ethanolamine -> Acetaldehyde + Ammonium  (cytosol)
   Genes: BCERE0006_RS01340 or WP_000625686.1

22. glucosamine-1-phosphate N-acetyltransferase (G1PACT), EC 2.3.1.157
   Acetyl-CoA + D-Glucosamine 1-phosphate -> N-Acetyl-D-glucosamine 1-phosphate + CoA + H+  (cytosol)
   Genes: 526971.3.1346_5_4.peg

23. glutamine synthetase (uaaAgld) (GLNSP1), EC 6.3.1.2
   ATP + Ammonium + Undecaprenyl-diphospho-N-acetylmuramoyl-(N-acetylglucosamine)-L-alanyl-D-glutamyl-L-lysyl-D-alanyl-D-alanine -> ADP + H+ + phosphate + Undecaprenyl-diphospho-N-acetylmuramoyl-(N-acetylglucosamine)-L-alanyl-D-glutaminyl-L-lysyl-D-alanyl-D-alanine  (cytosol)
   Genes: BCERE0006_RS16745

24. Hexadecanoyl(palmitoyl)-glycerol-3-phosphate O-acyltransferase (HDG3PACT)
   Glycerol 3-phosphate + fa6coa,Iso-C16:0 CoA Isohexadecanoyl-CoA <-> 1-hexadecanoyl-sn-glycerol 3-phosphate + CoA  (cytosol)
   Genes: (WP_000610836.1 or WP_000258967.1) or (BCERE0006_RS17210 and BCERE0006_RS18050)

25. isoheptadecanoyl-UDP-glucosyltransferase (monoglucosyl) (IHDUDPMG)
   1,2-Diisoheptadecanoyl-sn-glycerol + UDPglucose <-> H+ + Monoglucosyl-1,2 diisoheptadecanoylglycerol + UDP  (cytosol)
   Genes: BCERE0006_RS02120

26. isoheptadecanoyl-UDP-glucosyltransferase (diglucosyl) (IHDUDPG)
   Monoglucosyl-1,2 diisoheptadecanoylglycerol + UDPglucose <-> Diglucosyl-1,2 diisoheptadecanoylglycerol + H+ + UDP  (cytosol)
   Genes: BCERE0006_RS02120

27. isoheptadecanoyl-lipoteichoic acid synthesis (n=24), linked, unsubstituted (TECA1SI17), EC 2.7.8.12
   24 CDPglycerol + Diglucosyl-1,2 diisoheptadecanoylglycerol <-> 24 CMP + 24 H+ + Isoheptadecanoyllipoteichoic acid (n=24), linked, unsubstituted  (cytosol)

28. Isoheptadecanoyl-lipoteichoic acid synthesis n=24 linked glucose substituted (TECA2SI17)
   Isoheptadecanoyllipoteichoic acid (n=24), linked, unsubstituted + 24 UDPglucose <-> 24 H+ + Isoheptadecanoyllipoteichoic acid (n=24), linked, glucose substituted + 24 UDP  (cytosol)
   Genes: BCERE0006_RS26000

29. Isoheptadecanoyl-lipoteichoic acid synthesis n=24 unlinked D-alanine substituted (TECA3SI17)
   24 D-alanine + 24 ATP + Isoheptadecanoyllipoteichoic acid (n=24), linked, unsubstituted -> 24 AMP + 24 H2O + Isoheptadecanoyllipoteichoic acid (n=24), linked, D-alanine substituted + 24 Diphosphate  (cytosol)
   Genes: BCERE0006_RS05830 or BCERE0006_RS13065

30. isoheptadecanoyl-lipoteichoic acid synthesis (n=24), linked, N-acetylglucosamine substituted (TECA5SI17), EC 2.7.8.-
   Isoheptadecanoyllipoteichoic acid (n=24), linked, unsubstituted + 24 UDP-N-acetyl-alpha-D-glucosamine(2-) <-> 24 H+ + Isoheptadecanoyllipoteichoic acid (n=24), linked, N-acetyl-D-glucosamine + 24 UDP  (cytosol)
   Genes: BCERE0006_RS24680

31. isopentadecanoyl-UDP-glucosyltransferase (monoglucosyl) (IPDUDPMG)
   1,2-Diisopentadecanoyl-sn-glycerol + UDPglucose <-> H+ + Monoglucosyl-1,2 diisopentadecanoylglycerol + UDP  (cytosol)
   Genes: BCERE0006_RS02120

32. isopentadecanoyl-UDP-glucosyltransferase (diglucosyl) (IPDUDPG)
   Monoglucosyl-1,2 diisopentadecanoylglycerol + UDPglucose <-> Diglucosyl-1,2 diisopentadecanoylglycerol + H+ + UDP  (cytosol)
   Genes: BCERE0006_RS02120

33. isotetradecanoyl-UDP-glucosyltransferase (monoglucosyl) (ITDUDPMG)
   1,2-Diisotetradecanoyl-sn-glycerol + UDPglucose <-> H+ + Monoglucosyl-1,2 diisotetradecanoylglycerol + UDP  (cytosol)
   Genes: BCERE0006_RS02120

34. isotetradecanoyl-UDP-glucosyltransferase (diglucosyl) (ITDUDPG)
   Monoglucosyl-1,2 diisotetradecanoylglycerol + UDPglucose <-> Diglucosyl-1,2 diisotetradecanoylglycerol + H+ + UDP  (cytosol)
   Genes: BCERE0006_RS02120

35. isohexadecanoyl-UDP-glucosyltransferase (monoglucosyl) (IXDUDPMG)
   1,2-Diisohexadecanoyl-sn-glycerol + UDPglucose <-> H+ + Monoglucosyl-1,2 diisohexadecanoylglycerol + UDP  (cytosol)
   Genes: BCERE0006_RS02120

36. isohexadecanoyl-UDP-glucosyltransferase (diglucosyl) (IXDUDPG)
   Monoglucosyl-1,2 diisohexadecanoylglycerol + UDPglucose <-> Diglucosyl-1,2 diisohexadecanoylglycerol + H+ + UDP  (cytosol)
   Genes: BCERE0006_RS02120

37. Myristoyl-UDP-glucosyltransferase monoglucosyl (MUDPMGT)
   1,2-Diacyl-sn-glycerol (ditetradecanoyl, n-C14:0) + UDPglucose <-> H+ + Monoglucosyl-1,2 dimyristoylglycerol + UDP  (cytosol)
   Genes: BCERE0006_RS02120

38. Myristoyl-UDP-glucosyltransferase diglucosyl (MUDPDGT)
   Monoglucosyl-1,2 dimyristoylglycerol + UDPglucose <-> Diglucosyl-1,2 dimyristoylglycerol + H+ + UDP  (cytosol)
   Genes: BCERE0006_RS02120

39. phosphoglucosamine mutase (PGAMT), EC 5.4.2.10
   D-Glucosamine 1-phosphate <-> D-Glucosamine 6-phosphate  (cytosol)
   Genes: 526971.3.3197_3.peg

40. Palmitoyl-UDP-glucosyltransferase monoglucosyl (PUDPMGT)
   1,2-Diacyl-sn-glycerol (dihexadecanoyl, n-C16:0) + UDPglucose <-> H+ + Monoglucosyl-1,2 dipalmitoylglycerol + UDP  (cytosol)
   Genes: BCERE0006_RS02120

41. Palmitoyl-UDP-glucosyltransferase diglucosyl (PUDPDGT)
   Monoglucosyl-1,2 dipalmitoylglycerol + UDPglucose <-> Diglucosyl-1,2 dipalmitoylglycerol + H+ + UDP  (cytosol)
   Genes: BCERE0006_RS02120

42. Stearoyl-glycerol-3-phosphate O-acyltransferase (SGAT)
   Glycerol 3-phosphate + Stearoyl-CoA (n-C18:0CoA) -> 1-octadecanoyl-sn-glycerol 3-phosphate + CoA  (cytosol)
   Genes: (WP_000610836.1 or WP_000258967.1) or (BCERE0006_RS18050 and BCERE0006_RS17210)

43. Stearoyl-UDP-glucosyltransferase monoglucosyl (SUDPMGT)
   1,2-Diacyl-sn-glycerol (dioctadecanoyl, n-C18:0) + UDPglucose -> H+ + Monoglucosyl-1,2 distearoylglycerol + UDP  (cytosol)
   Genes: BCERE0006_RS02120

44. Stearoyl-UDP-glucosyltransferase diglucosyl (SUDPDGT)
   Monoglucosyl-1,2 distearoylglycerol + UDPglucose -> Diglucosyl-1,2 distearoylglycerol + H+ + UDP  (cytosol)
   Genes: BCERE0006_RS02120

45. stearoyl-lipoteichoic acid synthesis (n=24), linked, unsubstituted (TECA1S180), EC 2.7.8.12
   24 CDPglycerol + Diglucosyl-1,2 distearoylglycerol <-> 24 CMP + 24 H+ + Stearoyllipoteichoic acid (n=24), linked, unsubstituted  (cytosol)

46. Stearoyl-lipoteichoic acsd synthesis n=24 linked glucose substituted (TECA2S180)
   Stearoyllipoteichoic acid (n=24), linked, unsubstituted + 24 UDPglucose <-> 24 H+ + Stearoyllipoteichoic acid (n=24), linked, glucose substituted + 24 UDP  (cytosol)
   Genes: BCERE0006_RS26000

47. Stearoyl-lipoteichoic acid synthesis n=24 unlinked D-alanine substituted (TECA3S180)
   24 D-alanine + 24 ATP + Stearoyllipoteichoic acid (n=24), linked, unsubstituted -> 24 AMP + 24 H2O + 24 Diphosphate + Stearoyllipoteichoic acid (n=24), linked, D-alanine substituted  (cytosol)
   Genes: BCERE0006_RS13065 or BCERE0006_RS05830

48. stearoyl-lipoteichoic acid synthesis (n=24), linked, N-acetylglucosamine substituted (TECA5S180), EC 2.7.8.-
   Stearoyllipoteichoic acid (n=24), linked, unsubstituted + 24 UDP-N-acetyl-alpha-D-glucosamine(2-) <-> 24 H+ + Stearoyllipoteichoic acid (n=24), linked, N-acetyl-D-glucosamine + 24 UDP  (cytosol)
   Genes: BCERE0006_RS24680

49. Tetradecanoyl-CoA(myristoyl)-glycerol-3-phosphate O-acyltransferase (TDG3PACT)
   Glycerol 3-phosphate + Tetradecanoyl-CoA (n-C14:0CoA) <-> 1-tetradecanoyl-sn-glycerol 3-phosphate + CoA  (cytosol)
   Genes: (WP_000258967.1 or WP_000610836.1) or (BCERE0006_RS17210 and BCERE0006_RS18050)

50. DTDP-4-Dehydrorhamnose 3, 5-Epimerase (TDPDRE), EC 5.1.3.13
   dTDP-4-dehydro-6-deoxy-alpha-D-glucose(2-) -> dTDP-4-dehydro-6-deoxy-L-mannose(2-)  (cytosol)
   Genes: WP_000691184.1 or BCERE0006_RS06565 or WP_000869421.1 or BCERE0006_RS25005

51. anteisoheptadecanoyl-lipoteichoic acid synthesis (n=24), linked, unsubstituted (TECA1SAI17), EC 2.7.8.12
   24 CDPglycerol + Diglucosyl-1,2 dianteisoheptadecanoylglycerol <-> Anteisoheptadecanoyllipoteichoic acid (n=24), linked, unsubstituted + 24 CMP + 24 H+  (cytosol)

52. Anteisoheptadecanoyl-lipoteichoic acid synthesis n=24 linked glucose substituted (TECA2SAI17)
   Anteisoheptadecanoyllipoteichoic acid (n=24), linked, unsubstituted + 24 UDPglucose <-> Anteisoheptadecanoyllipoteichoic acid (n=24), linked, glucose substituted + 24 H+ + 24 UDP  (cytosol)
   Genes: BCERE0006_RS26000

53. Anteisoheptadecanoyl-lipoteichoic acid synthesis n=24 unlinked D-alanine substituted (TECA3SAI17)
   Anteisoheptadecanoyllipoteichoic acid (n=24), linked, unsubstituted + 24 D-alanine + 24 ATP -> Anteisoheptadecanoyllipoteichoic acid (n=24), linked, D-alanine substituted + 24 AMP + 24 H2O + 24 Diphosphate  (cytosol)
   Genes: BCERE0006_RS13065 or BCERE0006_RS05830

54. anteisoheptadecanoyl-lipoteichoic acid synthesis (n=24), linked, N-acetylglucosamine substituted (TECA5SAI17), EC 2.7.8.-
   Anteisoheptadecanoyllipoteichoic acid (n=24), linked, unsubstituted + 24 UDP-N-acetyl-alpha-D-glucosamine(2-) <-> Anteisoheptadecanoyllipoteichoic acid (n=24), linked, N-acetyl-D-glucosamine + 24 H+ + 24 UDP  (cytosol)
   Genes: BCERE0006_RS24680

55. Myristoyl-lipoteichoic acid synthesis n=24 linked glucose substituted (TECA2S140)
   Myristoyllipoteichoic acid (n=24), linked, unsubstituted + 24 UDPglucose <-> 24 H+ + Myristoyllipoteichoic acid (n=24), linked, glucose substituted + 24 UDP  (cytosol)
   Genes: BCERE0006_RS26000

56. Palmitoyl-lipoteichoic acid synthesis n=24 linked glucose substituted (TECA2S160)
   Palmitoyllipoteichoic acid (n=24), linked, unsubstituted + 24 UDPglucose <-> 24 H+ + Palmitoyllipoteichoic acid (n=24), linked, glucose substituted + 24 UDP  (cytosol)
   Genes: BCERE0006_RS26000

57. Anteisopentadecanoyl-lipoteichoic acid synthesis n=24 linked glucose substituted (TECA2SAI15)
   Anteisopentadecanoyllipoteichoic acid (n=24), linked, unsubstituted + 24 UDPglucose <-> Anteisopentadecanoyllipoteichoic acid (n=24), linked, glucose substituted + 24 H+ + 24 UDP  (cytosol)
   Genes: BCERE0006_RS26000

58. Isotetradecanoyl-lipoteichoic acid synthesis n=24 linked glucose substituted (TECA2SI14)
   Isotetradecanoyllipoteichoic acid (n=24), linked, unsubstituted + 24 UDPglucose <-> 24 H+ + Isotetradecanoyllipoteichoic acid (n=24), linked, glucose substituted + 24 UDP  (cytosol)
   Genes: BCERE0006_RS26000

59. Isopentadecanoyl-lipoteichoic acid synthesis n=24 linked glucose substituted (TECA2SI15)
   Isopentadecanoyllipoteichoic acid (n=24), linked, unsubstituted + 24 UDPglucose <-> 24 H+ + Isopentadecanoyllipoteichoic acid (n=24), linked, glucose substituted + 24 UDP  (cytosol)
   Genes: BCERE0006_RS26000

60. Isohexadecanoyl-lipoteichoic acid synthesis n=24 linked glucose substituted (TECA2SI16)
   Isohexadecanoyllipoteichoic acid (n=24), linked, unsubstituted + 24 UDPglucose <-> 24 H+ + Isohexadecanoyllipoteichoic acid (n=24), linked, glucose substituted + 24 UDP  (cytosol)
   Genes: BCERE0006_RS26000

61. Myristoyl-lipoteichoic acid synthesis n=24 unlinked D-alanine substituted (TECA3S140)
   24 D-alanine + 24 ATP + Myristoyllipoteichoic acid (n=24), linked, unsubstituted -> 24 AMP + 24 H2O + Myristoyllipoteichoic acid (n=24), linked, D-alanine substituted + 24 Diphosphate  (cytosol)
   Genes: BCERE0006_RS05830 or BCERE0006_RS13065

62. Palmitoyl-lipoteichoic acid synthesis n=24 unlinked D-alanine substituted (TECA3S160)
   24 D-alanine + 24 ATP + Palmitoyllipoteichoic acid (n=24), linked, unsubstituted -> 24 AMP + 24 H2O + Palmitoyllipoteichoic acid (n=24), linked, D-alanine substituted + 24 Diphosphate  (cytosol)
   Genes: BCERE0006_RS13065 or BCERE0006_RS05830

63. Anteisopentadecanoyl-lipoteichoic acid synthesis n=24 unlinked D-alanine substituted (TECA3SAI15)
   Anteisopentadecanoyllipoteichoic acid (n=24), linked, unsubstituted + 24 D-alanine + 24 ATP -> Anteisopentadecanoyllipoteichoic acid (n=24), linked, D-alanine substituted + 24 AMP + 24 H2O + 24 Diphosphate  (cytosol)
   Genes: BCERE0006_RS13065 or BCERE0006_RS05830

64. Isotetradecanoyl-lipoteichoic acid synthesis n=24 unlinked D-alanine substituted (TECA3SI14)
   24 D-alanine + 24 ATP + Isotetradecanoyllipoteichoic acid (n=24), linked, unsubstituted -> 24 AMP + 24 H2O + Isotetradecanoyllipoteichoic acid (n=24), linked, D-alanine substituted + 24 Diphosphate  (cytosol)
   Genes: BCERE0006_RS13065 or BCERE0006_RS05830

65. Isopentadecanoyl-lipoteichoic acid synthesis n=24 unlinked D-alanine substituted (TECA3SI15)
   24 D-alanine + 24 ATP + Isopentadecanoyllipoteichoic acid (n=24), linked, unsubstituted -> 24 AMP + 24 H2O + Isopentadecanoyllipoteichoic acid (n=24), linked, D-alanine substituted + 24 Diphosphate  (cytosol)
   Genes: BCERE0006_RS13065 or BCERE0006_RS05830

66. Isohexadecanoyl-lipoteichoic acid synthesis n=24 unlinked D-alanine substituted (TECA3SI16)
   24 D-alanine + 24 ATP + Isohexadecanoyllipoteichoic acid (n=24), linked, unsubstituted -> 24 AMP + 24 H2O + Isohexadecanoyllipoteichoic acid (n=24), linked, D-alanine substituted + 24 Diphosphate  (cytosol)
   Genes: BCERE0006_RS05830 or BCERE0006_RS13065

67. myristoyl-lipoteichoic acid synthesis (n=24), linked, N-acetylglucosamine substituted (TECA5S140), EC 2.7.8.-
   Myristoyllipoteichoic acid (n=24), linked, unsubstituted + 24 UDP-N-acetyl-alpha-D-glucosamine(2-) <-> 24 H+ + Myristoyllipoteichoic acid (n=24), linked, N-acetyl-D-glucosamine + 24 UDP  (cytosol)
   Genes: BCERE0006_RS24680

68. palmitoyl-lipoteichoic acid synthesis (n=24), linked, N-acetylglucosamine substituted (TECA5S160), EC 2.7.8.-
   Palmitoyllipoteichoic acid (n=24), linked, unsubstituted + 24 UDP-N-acetyl-alpha-D-glucosamine(2-) <-> 24 H+ + Palmitoyllipoteichoic acid (n=24), linked, N-acetyl-D-glucosamine + 24 UDP  (cytosol)
   Genes: BCERE0006_RS24680

69. anteisopentadecanoyl-lipoteichoic acid synthesis (n=24), linked, N-acetylglucosamine substituted (TECA5SAI15), EC 2.7.8.-
   Anteisopentadecanoyllipoteichoic acid (n=24), linked, unsubstituted + 24 UDP-N-acetyl-alpha-D-glucosamine(2-) <-> Anteisopentadecanoyllipoteichoic acid (n=24), linked, N-acetyl-D-glucosamine + 24 H+ + 24 UDP  (cytosol)
   Genes: BCERE0006_RS24680

70. isotetradecanoyl-lipoteichoic acid synthesis (n=24), linked, N-acetylglucosamine substituted (TECA5SI14), EC 2.7.8.-
   Isotetradecanoyllipoteichoic acid (n=24), linked, unsubstituted + 24 UDP-N-acetyl-alpha-D-glucosamine(2-) <-> 24 H+ + Isotetradecanoyllipoteichoic acid (n=24), linked, N-acetyl-D-glucosamine + 24 UDP  (cytosol)
   Genes: BCERE0006_RS24680

71. isopentadecanoyl-lipoteichoic acid synthesis (n=24), linked, N-acetylglucosamine substituted (TECA5SI15), EC 2.7.8.-
   Isopentadecanoyllipoteichoic acid (n=24), linked, unsubstituted + 24 UDP-N-acetyl-alpha-D-glucosamine(2-) <-> 24 H+ + Isopentadecanoyllipoteichoic acid (n=24), linked, N-acetyl-D-glucosamine + 24 UDP  (cytosol)
   Genes: BCERE0006_RS24680

72. isohexadecanoyl-lipoteichoic acid synthesis (n=24), linked, N-acetylglucosamine substituted (TECA5SI16), EC 2.7.8.-
   Isohexadecanoyllipoteichoic acid (n=24), linked, unsubstituted + 24 UDP-N-acetyl-alpha-D-glucosamine(2-) <-> 24 H+ + Isohexadecanoyllipoteichoic acid (n=24), linked, N-acetyl-D-glucosamine + 24 UDP  (cytosol)
   Genes: BCERE0006_RS24680

73. UDP-N-acetylenolpyruvoylglucosamine reductase (UAPGR), EC 1.1.1.158
   H+ + NADPH + UDP-N-acetyl-3-O-(1-carboxyvinyl)-D-glucosamine -> NADP+ + UDP-N-acetylmuramate  (cytosol)
   Genes: BCERE0006_RS18410 or BCERE0006_RS24135 or WP_001057099.1 or BCERE0006_RS07620 or WP_000946322.1 or WP_000437032.1

74. UDP-N-acetylmuramoyl-L-alanine synthetase (UAMAS), EC 6.3.2.8
   L-alanine + ATP + UDP-N-acetylmuramate -> ADP + H+ + phosphate + UDP-N-acetylmuramoyl-L-alanine  (cytosol)
   Genes: BCERE0006_RS21565 or WP_000508521.1

75. UDP-N-acetylmuramoyl-L-alanyl-D-glutamate synthetase (UAMAGS), EC 6.3.2.9
   ATP + D-Glutamate + UDP-N-acetylmuramoyl-L-alanine -> ADP + H+ + phosphate + UDP-N-acetylmuramoyl-L-alanyl-D-glutamate  (cytosol)
   Genes: BCERE0006_RS18395 or WP_000860099.1

76. UDP-N-acetylmuramoyl-L-alanyl-D-glutamate:L-lysine ligase (AMAGLL)
   ATP + L-lysine + UDP-N-acetylmuramoyl-L-alanyl-D-glutamate <-> ADP + H+ + phosphate + UDP-N-acetylmuramoyl-L-alanyl-alpha-D-glutamyl-L-lysine  (cytosol)
   Genes: BCERE0006_RS20105 or WP_000424204.1 or WP_001206435.1

77. UDP-N-acetylmuramoyl-L-alanyl-D-glutamyl-meso-2,6-diaminopimelate synthetase (UAAGDS), EC 6.3.2.13
   meso-2,6-Diaminoheptanedioate + ATP + UDP-N-acetylmuramoyl-L-alanyl-D-glutamate -> ADP + H+ + phosphate + UDP-N-acetylmuramoyl-L-alanyl-D-gamma-glutamyl-meso-2,6-diaminopimelate  (cytosol)
   Genes: BCERE0006_RS18385 or BCERE0006_RS11845

78. UDP-N-acetylmuramoyl-L-alanyl-D-glutamyl-meso-2,6-diaminopimeloyl-D-alanyl-D-alanine synthetase (UGMDDS), EC 6.3.2.15
   D-Alanyl-D-alanine + ATP + UDP-N-acetylmuramoyl-L-alanyl-D-gamma-glutamyl-meso-2,6-diaminopimelate -> ADP + H+ + phosphate + UDP-N-acetylmuramoyl-L-alanyl-D-glutamyl-meso-2,6-diaminopimeloyl-D-alanyl-D-alanine  (cytosol)

79. Undecaprenyl diphosphate synthase (UDCPDPS), EC 2.5.1.31
   Farnesyl diphosphate + 8 Isopentenyl diphosphate -> 8 Diphosphate + Undecaprenyl diphosphate  (cytosol)
   Genes: BCERE0006_RS17900

80. URFGTT, EC 2.1.1.-
   2-Octaprenyl-6-methoxy-1,4-benzoquinone + S-Adenosyl-L-methionine -> 2-Octaprenyl-3-methyl-6-methoxy-1,4-benzoquinone + S-Adenosyl-L-homocysteine + H+  (cytosol)
   Genes: 526971.3.2057_13.peg

Genes: BCERE0006_RS24680, WP_000960335.1, BCERE0006_RS04135, BCERE0006_RS05815, BCERE0006_RS05820, BCERE0006_RS05825, WP_000807310.1, BCERE0006_RS05830, BCERE0006_RS13065, BCERE0006_RS20105, WP_000424204.1, WP_001206435.1, BCERE0006_RS18390, WP_000893058.1, BCERE0006_RS01340, WP_000625686.1, 526971.3.1346_5_4.peg, BCERE0006_RS16745, WP_000610836.1, WP_000258967.1, BCERE0006_RS17210, BCERE0006_RS18050, BCERE0006_RS02120, BCERE0006_RS25560, BCERE0006_RS04895, BCERE0006_RS05410, BCERE0006_RS07165, BCERE0006_RS11160, 526971.3.3197_3.peg, BCERE0006_RS26000, WP_000731008.1, WP_000691184.1, BCERE0006_RS06565, WP_000869421.1, BCERE0006_RS25005, BCERE0006_RS07440, BCERE0006_RS07445, BCERE0006_RS18385, BCERE0006_RS11845, WP_001265425.1, WP_001035080.1, BCERE0006_RS20045, BCERE0006_RS18405, WP_000724757.1, BCERE0006_RS17500, BCERE0006_RS18395, WP_000860099.1, BCERE0006_RS21565, WP_000508521.1, BCERE0006_RS18410, BCERE0006_RS24135, WP_001057099.1, BCERE0006_RS07620, WP_000946322.1, WP_000437032.1, WP_000010595.1, BCERE0006_RS03100, WP_001110139.1, BCERE0006_RS12665, WP_001279953.1, BCERE0006_RS05755, WP_000796242.1, BCERE0006_RS01300, BCERE0006_RS17900, 526971.3.2057_13.peg